Valine, leucine, and isoleucine metabolism in Staphylococcus epidermidis VCU109
Subsystem of AGORA2 Staphylococcus epidermidis VCU109, a genome-scale metabolic model of Staphylococcus epidermidis VCU109, version 2.01. It holds 37 reactions and 33 genes.

1. (S)-2-methylbutanoyl-CoA:enzyme N6-(dihydrolipoyl)lysine S-(2-methylbutanoyl)transferase, EC 2.3.1.168
   2-methylbutanoyl-CoA(4-) + dihydrolipoamide <-> S-(2-Methylbutanoyl)-dihydrolipoamide + CoA  (cytosol)
   Genes: SEVCU107_RS05510
   MetaNetX MNXR80058

2. 3-methylbutanoyl-CoA:enzyme N6-(dihydrolipoyl)lysine, EC 2.3.1.168
   dihydrolipoamide + Isovaleryl-CoA <-> S-(2-Methylbutanoyl)-dihydrolipoamide + CoA  (cytosol)
   Genes: SEVCU107_RS05510
   MetaNetX MNXR80105

3. LPAMMBT2, EC 1.2.4.4
   2-Methyl-1-hydroxybutyl-TPP + lipoamide <-> S-(2-Methylbutanoyl)-dihydrolipoamide + Thiamine diphosphate  (cytosol)
   Genes: SEVCU107_RS05505 and SEVCU107_RS05500
   MetaNetX MNXR80309

4. Branched-chain alpha-keto acid dehydrogenase, E1 component, beta subunit (EC 1.2.4.4)
   3-methyl-2-oxobutanoate + H+ + Thiamine diphosphate -> 2-Methyl-1-hydroxypropyl-TPP + CO2  (cytosol)
   Genes: SEVCU107_RS05500 and SEVCU107_RS05505
   MetaNetX MNXR75110

5. LPAMMPT, EC 1.2.4.4
   2-Methyl-1-hydroxypropyl-TPP + lipoamide <-> S-(2-Methylpropanoyl)-dihydrolipoamide + Thiamine diphosphate  (cytosol)
   Genes: SEVCU107_RS05505 and SEVCU107_RS05500
   MetaNetX MNXR80306

6. 2-methylpropanoyl-coa[c]:enzyme N6-(dihydrolipoyl)lysine, EC 2.3.1.168
   dihydrolipoamide + isobutyryl-CoA(4-) <-> S-(2-Methylpropanoyl)-dihydrolipoamide + CoA  (cytosol)
   Genes: SEVCU107_RS05510
   MetaNetX MNXR79575

7. 3 methyl 2 oxopentanoate decarboxylase, EC 1.2.4.4
   3-methyl-2-oxopentanoate + H+ + Thiamine diphosphate -> 2-Methyl-1-hydroxybutyl-TPP + CO2  (cytosol)
   Genes: SEVCU107_RS05500 and SEVCU107_RS05505
   MetaNetX MNXR80308

8. 4-methyl-2-oxopentanoate decarboxylase, EC 1.2.4.4
   4-methyl-2-oxopentanoate + H+ + Thiamine diphosphate -> 3-Methyl-1-hydroxybutyl-TPP + CO2  (cytosol)
   Genes: SEVCU107_RS05505 and SEVCU107_RS05500
   MetaNetX MNXR75112

9. LPAMMBT, EC 1.2.4.4
   3-Methyl-1-hydroxybutyl-TPP + lipoamide <-> S-(3-Methylbutanoyl)-dihydrolipoamide + Thiamine diphosphate  (cytosol)
   Genes: SEVCU107_RS05500 and SEVCU107_RS05505
   MetaNetX MNXR80307

10. (S)-2-Aceto-2-hydroxybutanoate pyruvate-lyase (carboxylating), EC 2.2.1.6
   2-Oxobutanoate + Hydroxy ethyl Thiamin diphosphate <-> (S)-2-Aceto-2-hydroxybutanoate + Thiamine diphosphate  (cytosol)
   Genes: 904330.3.308_6.peg or 904330.3.309_7.peg
   MetaNetX MNXR79679

11. (S)-2-Aceto-2-hydroxybutanoate isomerase, EC 1.1.1.86, 5.4.99.3
   (S)-2-Aceto-2-hydroxybutanoate <-> (R)-3-Hydroxy-3-methyl-2-oxopentanoate  (cytosol)
   Genes: (SEVCU107_RS09565 or ilvC [WP_001830020.1]) or (SEVCU107_RS09565 or ilvC [WP_001830020.1])
   MetaNetX MNXR76597

12. (R)-2,3-Dihydroxy-3-methylpentanoate:NADP+ oxidoreductase, EC 1.1.1.86
   (R)-2,3-Dihydroxy-3-methylpentanoate + NADP+ <-> (R)-3-Hydroxy-3-methyl-2-oxopentanoate + H+ + NADPH  (cytosol)
   Genes: (ilvC [WP_001830020.1] or SEVCU107_RS09565) or (ilvC [WP_001830020.1] or SEVCU107_RS09565)
   MetaNetX MNXR83171

13. ketol-acid reductoisomerase (2-Acetolactate), EC 1.1.1.86
   (S)-2-Aceto-2-hydroxybutanoate + H+ + NADPH <-> (R)-2,3-Dihydroxy-3-methylpentanoate + NADP+  (cytosol)
   Genes: 904330.3.310.peg

14. Dihydroxy-acid dehydratase (2,3-dihydroxy-3-methylpentanoate), EC 4.2.1.9
   (R)-2,3-Dihydroxy-3-methylpentanoate -> 3-methyl-2-oxopentanoate + H2O  (cytosol)
   Genes: 904330.3.307.peg
   MetaNetX MNXR79704

15. Isoleucine Transaminase, EC 2.6.1.42
   2-Oxoglutarate + L-isoleucine <-> 3-methyl-2-oxopentanoate + L-glutamate  (cytosol)
   Genes: 904330.3.1423_18.peg
   Rhea 24804; KEGG R02199; MetaNetX MNXR96228

16. Leucine Transaminase, EC 2.6.1.42, 2.6.1.6, 2.6.1.67
   2-Oxoglutarate + L-leucine <-> 4-methyl-2-oxopentanoate + L-glutamate  (cytosol)
   Genes: 904330.3.1423_18.peg
   Rhea 18324; KEGG R01090; MetaNetX MNXR96229

17. Valine Transaminase, EC 2.6.1.42, 2.6.1.6
   2-Oxoglutarate + L-valine <-> 3-methyl-2-oxobutanoate + L-glutamate  (cytosol)
   Genes: 904330.3.1423_18.peg
   KEGG R01214; MetaNetX MNXR96230

18. 3-methyl-2-oxobutanoate synthase, EC 2.3.3.13, 4.1.3.12
   3-Carboxy-3-hydroxy-4-methylpentanoate + CoA + H+ <-> 3-methyl-2-oxobutanoate + Acetyl-CoA + H2O  (cytosol)
   Genes: 904330.3.311.peg
   MetaNetX MNXR3135

19. pyruvatethiamin diphosphate acetaldehydetransferase, EC 2.2.1.6
   H+ + Pyruvate + Thiamine diphosphate -> CO2 + Hydroxy ethyl Thiamin diphosphate  (cytosol)
   Genes: (SEVCU107_RS10865 or WP_002437948.1) or (SEVCU107_RS09570 and SEVCU107_RS09575) or SEVCU107_RS01195 or (SEVCU107_RS04370 and SEVCU107_RS04365) or (alsS [WP_001830666.1] or EQW00_RS04440 [WP_001830009.1]) or (WP_002437948.1 or SEVCU107_RS10865)
   MetaNetX MNXR73600

20. 2-Acetolactate pyruvate-lyase (carboxylating), EC 2.2.1.6
   (S)-2-Acetolactate + Thiamine diphosphate <-> Hydroxy ethyl Thiamin diphosphate + Pyruvate  (cytosol)
   Genes: 904330.3.308_6.peg or 904330.3.309_7.peg
   MetaNetX MNXR70454

21. acetolactate synthase, EC 2.2.1.6
   H+ + 2 Pyruvate -> (S)-2-Acetolactate + CO2  (cytosol)
   Genes: EQW00_RS04440 [WP_001830009.1] or alsS [WP_001830666.1]
   MetaNetX MNXR68259

22. (S)-2-Acetolactate isomerase, EC 5.4.99.3, 1.1.1.86
   (S)-2-Acetolactate <-> 2-Oxo-3-hydroxyisovalerate  (cytosol)
   Genes: 904330.3.310.peg
   MetaNetX MNXR74397

23. ketol-acid reductoisomerase (2,3-dihydroxy-3-methylbutanoate), EC 1.1.1.86
   (R)-2,3-Dihydroxy-3-methylbutanoate + NADP+ <-> 2-Oxo-3-hydroxyisovalerate + H+ + NADPH  (cytosol)
   Genes: 904330.3.310.peg
   MetaNetX MNXR74267

24. ketol-acid reductoisomerase (2,3-dihydroxy-3-methylbutanoate), EC 1.1.1.86
   (R)-2,3-Dihydroxy-3-methylbutanoate + NADP+ <-> (S)-2-Acetolactate + H+ + NADPH  (cytosol)
   Genes: 904330.3.310.peg
   MetaNetX MNXR69294

25. Lipoamide synthase, EC 1.2.4.1
   S-Acetyldihydrolipoamide + Thiamine diphosphate -> Hydroxy ethyl Thiamin diphosphate + lipoamide  (cytosol)
   Genes: SEVCU107_RS04365 and SEVCU107_RS04370
   MetaNetX MNXR79609

26. (S)-2-methylbutanoyl-CoA:oxygen 2,3-oxidoreductase, EC 1.3.8.1
   2 2-methylbutanoyl-CoA(4-) + O2 -> 2 2-methylcrotonoyl-CoA(4-) + 2 H2O  (cytosol)
   Genes: SEVCU107_RS07625 or WP_010959264.1
   MetaNetX MNXR79601

27. acyl-CoA dehydrogenase (Isobutiryl-CoA), EC 1.3.8.1
   2 isobutyryl-CoA(4-) + O2 -> 2 2-Methylprop-2-enoyl-CoA + 2 H2O  (cytosol)
   Genes: WP_010959264.1 or SEVCU107_RS07625
   MetaNetX MNXR428

28. (2S)-alpha-Leucine 2,3-aminomutase
   L-leucine <-> (3R)-beta-Leucine  (cytosol)
   Genes: SEVCU107_RS00055

29. dihydroxy-acid dehydratase (2,3-dihydroxy-3-methylbutanoate), EC 4.2.1.9
   (R)-2,3-Dihydroxy-3-methylbutanoate -> 3-methyl-2-oxobutanoate + H2O  (cytosol)
   Genes: 904330.3.307.peg
   MetaNetX MNXR68691

30. 3 hydroxyisobutyrate dehydrogenase, EC 1.1.1.31
   3-hydroxy-2-methylpropanoate + NAD+ -> 2-methyl-3-oxopropanoate + H+ + NADH  (cytosol)
   Genes: SEVCU107_RS03665 or EQW00_RS03020 [WP_002438397.1] or SEVCU107_RS02275
   MetaNetX MNXR2960

31. (2R,3S)-3-methylmalate:NAD+ oxidoreductase
   D-erythro-3-Methylmalate + NAD+ -> 2-Oxobutanoate + CO2 + NADH  (cytosol)
   Genes: 904330.3.312.peg

32. 3-isopropylmalate dehydrogenase (EC 1.1.1.85)
   3-Carboxy-2-hydroxy-4-methylpentanoate + NAD+ <-> 3-Carboxy-4-methyl-2-oxopentanoate + H+ + NADH  (cytosol)
   Genes: 904330.3.312.peg
   MetaNetX MNXR3132

33. 2-Oxo-4-methyl-3-carboxypentanoate decarboxylation, EC 1.1.1.85
   3-Carboxy-4-methyl-2-oxopentanoate + H+ -> 4-methyl-2-oxopentanoate + CO2  (cytosol)
   MetaNetX MNXR3962

34. 3-isopropylmalate dehydratase, EC 4.2.1.33
   3-Carboxy-2-hydroxy-4-methylpentanoate <-> 2-Isopropylmaleate + H2O  (cytosol)
   Genes: 904330.3.313_15.peg or 904330.3.314_16.peg
   MetaNetX MNXR3134

35. 2-isopropylmalate hydratase, EC 4.2.1.33
   2-Isopropylmaleate + H2O <-> 3-Carboxy-3-hydroxy-4-methylpentanoate  (cytosol)
   Genes: 904330.3.313_15.peg or 904330.3.314_16.peg
   MetaNetX MNXR3133

36. 2-Methylacetyl-CoA thiolase, EC 2.3.1.16
   2-methylacetoacetyl-CoA(4-) + CoA -> Acetyl-CoA + Propanoyl-CoA  (cytosol)
   Genes: SEVCU107_RS04130 or SEVCU107_RS08920
   MetaNetX MNXR342

37. L-Valine carboxy-lyase
   H+ + L-valine <-> CO2 + Isobutylamine  (cytosol)
   Genes: SEVCU107_RS10060 or EQW00_RS11505 [WP_001832221.1]

Genes: ilvC, SEVCU107_RS09565, SEVCU107_RS05510, SEVCU107_RS05500, SEVCU107_RS05505, 904330.3.311.peg, 904330.3.308_6.peg, 904330.3.309_7.peg, EQW00_RS04440, alsS, SEVCU107_RS10865, WP_002437948.1, SEVCU107_RS09570, SEVCU107_RS09575, SEVCU107_RS01195, SEVCU107_RS04370, SEVCU107_RS04365, SEVCU107_RS07625, WP_010959264.1, 904330.3.310.peg, SEVCU107_RS00055, 904330.3.307.peg, SEVCU107_RS03665, EQW00_RS03020, SEVCU107_RS02275, 904330.3.1423_18.peg, 904330.3.312.peg, 904330.3.313_15.peg, 904330.3.314_16.peg, SEVCU107_RS04130, SEVCU107_RS08920, SEVCU107_RS10060, EQW00_RS11505